One subsystem of Recon205_20150128 (opencobra/cobratoolbox), a genome-scale metabolic model of Homo sapiens: 310 reactions and 33 genes (part 2 of 2).

- H2O [cytosol] + ATP [cytosol] + phosphatidylserine [cytosol] => ADP [cytosol] + H+ [cytosol] + phosphate [cytosol] + phosphatidylserine [mitochondrion]. phosphatidylserine flippase, encoded by (ATP8A1) or (ATP10A). PMID 10198212, 10856717, 11353404. See PMID: 10856717 - flippase activity no detailed data on which compartment ATP hydrolysis occurs, so for the time being assumed to be cytosolic NJ
- Pyridoxamine 5'-phosphate [cytosol] <=> Pyridoxamine 5'-phosphate [mitochondrion]. Pyridoxamine 5'-phosphate transport via diffusion, mitochondrial, no gene assigned. PMID 6263901, 7174673.
- Pyridoxal 5'-phosphate [cytosol] <=> Pyridoxal 5'-phosphate [mitochondrion]. Pyridoxal 5'-phosphate transport via diffusion, mitochondrial, no gene assigned. PMID 6263901, 7174673.
- Sarcosine [cytosol] => Sarcosine [mitochondrion]. Sarcosine transport (mitochondrial), no gene assigned.
- thiocyanate [mitochondrion] => thiocyanate [cytosol]. Thiocyanate transport via diffusion (mitochondrial), no gene assigned. PMID 6351723. thiocyanate is found excreted in urine (PMID: 6351723)  MM
- 5,6,7,8-Tetrahydrofolate [cytosol] <=> 5,6,7,8-Tetrahydrofolate [mitochondrion]. 5,6,7,8-Tetrahydrofolate transport, diffusion, mitochondrial, no gene assigned. PMID 11375437.
- H2O [mitochondrion] + Thiamin monophosphate [cytosol] <=> H2O [cytosol] + Thiamin monophosphate [mitochondrion]. Thiamine monophosphate transport, mitochondrial, no gene assigned. PMID 12014993, 9755848.
- 2 H2O [mitochondrion] + Thiamine diphosphate [cytosol] => 2 H2O [cytosol] + Thiamine diphosphate [mitochondrion]. Thiamine diphosphate transport in via anion antiport, mitochondria, no gene assigned. PMID 12014993.
- H+ [cytosol] + Thiamin [cytosol] => H+ [mitochondrion] + Thiamin [mitochondrion]. Thiamine transport in via proton symport, mitochondrial, no gene assigned. PMID 12014993.
- Thymidine [cytosol] <=> Thymidine [mitochondrion]. thymd transport, encoded by SLC29A1. PMID 10722669, 12838422, 14607828.
- Uridine [cytosol] <=> Uridine [mitochondrion]. uridine facilated transport in mitochondria, encoded by SLC29A1. PMID 10722669, 12838422, 14607828.
- L-valine [cytosol] <=> L-valine [mitochondrion]. Valine reversible mitochondrial transport, no gene assigned. PMID 11004451.
- vitamin D2 [mitochondrion] <=> vitamin D2 [cytosol]. Vitamin D2 transport from mitochondria, no gene assigned. I am not sure how vitamin D3 is transported in cytosol based on Vitamins, G.F.M. Ball,2004, Blackwell publishing, 1st ed (book) pg.193 IT
- 26-hydroxycholesterol [endoplasmic reticulum] <=> 26-hydroxycholesterol [mitochondrion]. 27 hydroxy cholesterol transport, no gene assigned. unknown mechanism NJ
- 26-hydroxycholesterol [mitochondrion] <=> 26-hydroxycholesterol [cytosol]. transport of 26-hydroxycholesterol, intracellular, no gene assigned. no evidence for such reaction, diffusion is assumed.
- 5beta-cholestane-3alpha,7alpha-diol [cytosol] <=> 5beta-cholestane-3alpha,7alpha-diol [mitochondrion]. lipid, flip-flop intracellular transport, no gene assigned. PMID 12840657. cholesterol precursor, transport by "diffusion" -> actually beleived to be flip-flop mechanism (PMID: 12840657). NJ
- 5beta-cholestane-3alpha,7alpha,12alpha-triol [cytosol] <=> 5beta-cholestane-3alpha,7alpha,12alpha-triol [mitochondrion]. lipid, flip-flop intracellular transport, no gene assigned. PMID 12840657. cholesterol precursor, transport by "diffusion" -> actually beleived to be flip-flop mechanism (PMID: 12840657). NJ
- GTP [cytosol] + GDP [mitochondrion] <=> GDP [cytosol] + GTP [mitochondrion]. Mitochondrial Carrier (MC) TCDB:2.A.29.21.1, encoded by SLC25A6. PMID 11078702.
- Ammonium [cytosol] <=> Ammonium [mitochondrion]. Free diffusion, no gene assigned. PMID 3888072.
- Putrescine [mitochondrion] <=> Putrescine [cytosol]. Active transport, no gene assigned. PMID 1526979.
- Thymine [cytosol] => Thymine [mitochondrion]. Postulated transport reaction, no gene assigned. PMID 12006583, 1260500, 12838422, 14747464, 16595656, 168203, 17187757, 17279066, 3728675, 6778226, 7419607, 7479738, 8438778.
- 3-Phospho-D-glycerate [mitochondrion] => 3-Phospho-D-glycerate [cytosol]. Postulated transport reaction, no gene assigned. PMID 4358819.
- Bicarbonate [cytosol] <=> Bicarbonate [mitochondrion]. Free diffusion, no gene assigned. PMID 911815.
- dGMP [mitochondrion] => dGMP [cytosol]. Facilitated diffusion, no gene assigned. PMID 14770309, 14770310.
- Folate [cytosol] => Folate [mitochondrion]. Facilitated diffusion, no gene assigned. PMID 14739191, 14977409, 14998787, 16109384, 16171773, 16750224.
- pantetheine [mitochondrion] <=> pantetheine [cytosol]. Facilitated diffusion, no gene assigned. PMID 15975683.
- 5,6-dihydrothymine [mitochondrion] => 5,6-dihydrothymine [cytosol]. Facilitated diffusion, no gene assigned. PMID 1260500.
- 5beta-cholestane-3alpha,7alpha,26-triol [mitochondrion] <=> 5beta-cholestane-3alpha,7alpha,26-triol [cytosol]. Postulated transport reaction, no gene assigned. PMID 10884298, 6469982.
- 3alpha,7alpha-Dihydroxy-5beta-cholest-24-enoyl-CoA [mitochondrion] <=> 3alpha,7alpha-Dihydroxy-5beta-cholest-24-enoyl-CoA [cytosol]. Postulated transport reaction, no gene assigned. PMID 10884298, 6469982.
- L-tyrosine [cytosol] => L-tyrosine [mitochondrion]. Vesicular transport, no gene assigned. PMID 10049700, 10574970, 11389679, 11557028, 11564694, 12824232, 12930836, 14574404, 16288981, 911815.
- dTMP [cytosol] <=> dTMP [mitochondrion]. Facilitated diffusion, no gene assigned. PMID 17124168.
- 2 H2O + 4alpha-Methylzymosterol => CO2 + zymosterol in the endoplasmic reticulum. Biosynthesis of steroids Enzyme catalyzed, no gene assigned. PMID 11108725. Closed in the default model.
- Propanoyl-CoA [cytosol] <=> Propanoyl-CoA [mitochondrion]. Postulated transport reaction (EC 6.2.1.3), no gene assigned. PMID 8584017.
- L-alanine [cytosol] => L-alanine [mitochondrion]. Transport reaction, no gene assigned. PMID 12930836, 16288981, 911815.
- L-serine [cytosol] => L-serine [mitochondrion]. Transport reaction, no gene assigned. PMID 12930836, 16288981, 911815.
- L-methionine [cytosol] => L-methionine [mitochondrion]. Transport reaction, no gene assigned. PMID 12930836, 16288981, 911815.
- L-cysteine [cytosol] => L-cysteine [mitochondrion]. Transport reaction, no gene assigned. PMID 12930836, 16288981, 911815.
- L-threonine [cytosol] => L-threonine [mitochondrion]. Transport reaction, no gene assigned. PMID 12930836, 16288981, 911815.
- Reduced thioredoxin [cytosol] => Reduced thioredoxin [mitochondrion]. Active transport, no gene assigned. PMID 12930836, 16288981, 911815.
- Octadecenoyl-CoA (n-C18:1CoA) [cytosol] <=> Octadecenoyl-CoA (n-C18:1CoA) [mitochondrion]. Postulated transport reaction (EC 2.3.1.86), no gene assigned.
- Hexadecenoyl-CoA (n-C16:1CoA) [cytosol] <=> Hexadecenoyl-CoA (n-C16:1CoA) [mitochondrion]. Postulated transport reaction (EC 2.3.1.86), no gene assigned.
- L-2-aminoadipate(1-) [mitochondrion] + L-allysine [cytosol] <=> L-2-aminoadipate(1-) [cytosol] + L-allysine [mitochondrion]. Postulated transport reaction, no gene assigned. PMID 10049700, 10574970, 11389679, 11557028, 11564694, 12824232, 12930836, 14574404, 16288981, 911815.
- butyryl carnitine [cytosol] <=> butyryl carnitine [mitochondrion]. transport of bytyrylcarnitine into mitochondrial matrix, encoded by SLC25A20.
- D-3-Amino-isobutanoate [cytosol] <=> D-3-Amino-isobutanoate [mitochondrion]. transport of 3aib_D into mitochondria, no gene assigned.
- dATP [cytosol] => dATP [mitochondrion]. transport of dATP into mitochondria, no gene assigned. PMID 16816105, 17403938.
- dCTP [cytosol] => dCTP [mitochondrion]. transport of dCTP into mitochondria, no gene assigned. PMID 16816105, 17403938.
- dGTP [cytosol] => dGTP [mitochondrion]. transport of dGTP into mitochondria, no gene assigned. PMID 16816105, 17403938.
- Dihydroxyacetone phosphate [mitochondrion] => Dihydroxyacetone phosphate [cytosol]. transport of DHAP into cytosol, no gene assigned.
- dTTP [cytosol] => dTTP [mitochondrion]. transport of dTTP into mitochondria, no gene assigned. PMID 16816105, 17403938.
- FAD [cytosol] <=> FAD [mitochondrion]. Transport of fad into mitochondria, no gene assigned.
- L-Glutamate 5-semialdehyde [mitochondrion] <=> L-Glutamate 5-semialdehyde [cytosol]. glutamate semi-aldehyde transport, mitochondrial, no gene assigned. added during gap filling. No evidence found for such a reaction.
- NAD+ [cytosol] <=> NAD+ [mitochondrion]. transport of NAD into mitochondria, no gene assigned.
- Diphosphate [cytosol] <=> Diphosphate [mitochondrion]. diphopshate transporter, mitochondrial, no gene assigned. added during gap-filling.
- Ubiquinol-10 [mitochondrion] <=> Ubiquinol-10 [cytosol]. transport of ubiquinol into cytosol, no gene assigned.
- ubiquinone-10 [cytosol] <=> ubiquinone-10 [mitochondrion]. transport of ubiquinone into mitochondria, no gene assigned.
- 25-Hydroxyvitamin D2 [cytosol] => 25-Hydroxyvitamin D2 [mitochondrion]. 25-hydroxyvitamin D2 transport in mitochondria, no gene assigned.
- 25-Hydroxyvitamin D2 [mitochondrion] => 25-Hydroxyvitamin D2 [cytosol]. 25-hydroxyvitamin D2 transport from mitochondria, no gene assigned.
- calcidiol [cytosol] => calcidiol [mitochondrion]. 25-hydroxyvitamin D3 transport in mitochondria, no gene assigned.
- calcidiol [mitochondrion] => calcidiol [cytosol]. 25-hydroxyvitamin D3 transport from mitochondria, no gene assigned.
- H+ [mitochondrion] + L-argininium(1+) [cytosol] <=> H+ [cytosol] + L-argininium(1+) [mitochondrion]. arginine mitochondrial transport via ornithine carrier, encoded by (SLC25A2) or (SLC25A15). PMID 14598172.
- H+ [cytosol] + L-lysinium(1+) [cytosol] + L-argininium(1+) [mitochondrion] => H+ [mitochondrion] + L-lysinium(1+) [mitochondrion] + L-argininium(1+) [cytosol]. Mitochondrial Carrier (MC) TCDB:2.A.29.19.1, encoded by SLC25A2. PMID 14598172.
- H+ [cytosol] + L-lysinium(1+) [mitochondrion] + L-argininium(1+) [cytosol] => H+ [mitochondrion] + L-lysinium(1+) [cytosol] + L-argininium(1+) [mitochondrion]. Mitochondrial Carrier (MC) TCDB:2.A.29.19.1, encoded by SLC25A2. PMID 14598172.
- H+ [cytosol] + Ornithine [cytosol] + L-argininium(1+) [mitochondrion] => H+ [mitochondrion] + L-argininium(1+) [cytosol] + Ornithine [mitochondrion]. Mitochondrial Carrier (MC) TCDB:2.A.29.19.1, encoded by SLC25A2. PMID 14598172.
- H+ [cytosol] + L-argininium(1+) [cytosol] + Ornithine [mitochondrion] => H+ [mitochondrion] + Ornithine [cytosol] + L-argininium(1+) [mitochondrion]. Mitochondrial Carrier (MC) TCDB:2.A.29.19.1, encoded by SLC25A2. PMID 14598172.
- H+ [cytosol] + L-argininium(1+) [mitochondrion] + L-histidine [cytosol] => H+ [mitochondrion] + L-argininium(1+) [cytosol] + L-histidine [mitochondrion]. Mitochondrial Carrier (MC) TCDB:2.A.29.19.1, encoded by SLC25A2. PMID 14598172.
- H+ [cytosol] + L-argininium(1+) [cytosol] + L-histidine [mitochondrion] => H+ [mitochondrion] + L-argininium(1+) [mitochondrion] + L-histidine [cytosol]. Mitochondrial Carrier (MC) TCDB:2.A.29.19.1, encoded by SLC25A2. PMID 14598172.
- H+ [cytosol] + L-argininium(1+) [mitochondrion] + L-citrulline [cytosol] => H+ [mitochondrion] + L-argininium(1+) [cytosol] + L-citrulline [mitochondrion]. Mitochondrial Carrier (MC) TCDB:2.A.29.19.1, encoded by SLC25A2. PMID 14598172.
- H+ [cytosol] + L-argininium(1+) [cytosol] + L-citrulline [mitochondrion] => H+ [mitochondrion] + L-argininium(1+) [mitochondrion] + L-citrulline [cytosol]. Mitochondrial Carrier (MC) TCDB:2.A.29.19.1, encoded by SLC25A2. PMID 14598172.
- L-citrulline [mitochondrion] <=> L-citrulline [cytosol]. citrulline mitochondrial transport via proton antiport, encoded by (SLC25A2) or (SLC25A15). PMID 14598172.
- H+ [cytosol] + Ornithine [mitochondrion] + L-citrulline [cytosol] <=> H+ [mitochondrion] + Ornithine [cytosol] + L-citrulline [mitochondrion]. ornithine mitochondrial transport exchange with citruline, encoded by (SLC25A15) or (SLC25A2). PMID 14598172. TDV (ornithine carrier)
- H+ [cytosol] + L-lysinium(1+) [cytosol] + L-citrulline [mitochondrion] => H+ [mitochondrion] + L-lysinium(1+) [mitochondrion] + L-citrulline [cytosol]. Mitochondrial Carrier (MC) TCDB:2.A.29.19.1, encoded by SLC25A2. PMID 14598172.
- Ornithine [mitochondrion] + L-citrulline [cytosol] => Ornithine [cytosol] + L-citrulline [mitochondrion]. Mitochondrial Carrier (MC) TCDB:2.A.29.19.1, encoded by SLC25A2. PMID 14770309, 14770310. Closed in the default model.
- H+ [cytosol] + Ornithine [cytosol] + L-citrulline [mitochondrion] => H+ [mitochondrion] + Ornithine [mitochondrion] + L-citrulline [cytosol]. Mitochondrial Carrier (MC) TCDB:2.A.29.19.1, encoded by SLC25A2. PMID 14598172.
- H+ [cytosol] + L-lysinium(1+) [mitochondrion] + L-citrulline [cytosol] => H+ [mitochondrion] + L-lysinium(1+) [cytosol] + L-citrulline [mitochondrion]. Mitochondrial Carrier (MC) TCDB:2.A.29.19.1, encoded by SLC25A2. PMID 14598172.
- H+ [cytosol] + L-citrulline [mitochondrion] + L-histidine [cytosol] => H+ [mitochondrion] + L-citrulline [cytosol] + L-histidine [mitochondrion]. Mitochondrial Carrier (MC) TCDB:2.A.29.19.1, encoded by SLC25A2. PMID 14598172.
- H+ [cytosol] + L-citrulline [cytosol] + L-histidine [mitochondrion] => H+ [mitochondrion] + L-citrulline [mitochondrion] + L-histidine [cytosol]. Mitochondrial Carrier (MC) TCDB:2.A.29.19.1, encoded by SLC25A2. PMID 14598172.
- H+ [cytosol] + L-histidine [cytosol] => H+ [mitochondrion] + L-histidine [mitochondrion]. Mitochondrial Carrier (MC) TCDB:2.A.29.19.1 (EC 4.2.1.1), encoded by SLC25A2. PMID 10938543, 11493685, 12713833, 12747791, 14640555, 17259996, 17504134, 17826101, 7011879, 7672338.
- H+ [cytosol] + L-lysinium(1+) [cytosol] + L-histidine [mitochondrion] => H+ [mitochondrion] + L-lysinium(1+) [mitochondrion] + L-histidine [cytosol]. Mitochondrial Carrier (MC) TCDB:2.A.29.19.1, encoded by SLC25A2. PMID 14598172.
- H+ [cytosol] + L-lysinium(1+) [mitochondrion] + L-histidine [cytosol] => H+ [mitochondrion] + L-lysinium(1+) [cytosol] + L-histidine [mitochondrion]. Mitochondrial Carrier (MC) TCDB:2.A.29.19.1, encoded by SLC25A2. PMID 14598172.
- H+ [cytosol] + Ornithine [cytosol] + L-histidine [mitochondrion] => H+ [mitochondrion] + Ornithine [mitochondrion] + L-histidine [cytosol]. Mitochondrial Carrier (MC) TCDB:2.A.29.19.1, encoded by SLC25A2. PMID 14598172.
- H+ [cytosol] + Ornithine [mitochondrion] + L-histidine [cytosol] => H+ [mitochondrion] + Ornithine [cytosol] + L-histidine [mitochondrion]. Mitochondrial Carrier (MC) TCDB:2.A.29.19.1, encoded by SLC25A2. PMID 14598172.
- H+ [cytosol] + L-histidine [mitochondrion] => H+ [mitochondrion] + L-histidine [cytosol]. Mitochondrial Carrier (MC) TCDB:2.A.29.19.1, encoded by SLC25A2. PMID 14598172, 8132483.
- H+ [cytosol] + Ornithine [mitochondrion] <=> H+ [mitochondrion] + Ornithine [cytosol]. ornithine mitochondrial transport via proton antiport, encoded by (SLC25A2) or (SLC25A15). PMID 14598172.
- H+ [cytosol] + Ornithine [cytosol] + L-lysinium(1+) [mitochondrion] => H+ [mitochondrion] + L-lysinium(1+) [cytosol] + Ornithine [mitochondrion]. Mitochondrial Carrier (MC) TCDB:2.A.29.19.1, encoded by SLC25A2. PMID 14598172.
- H+ [mitochondrion] + L-lysinium(1+) [cytosol] <=> H+ [cytosol] + L-lysinium(1+) [mitochondrion]. Lysine mitochondrial transport via ornithine carrier, encoded by (SLC25A2) or (SLC25A15). PMID 14598172.
- H+ [cytosol] + L-lysinium(1+) [cytosol] + Ornithine [mitochondrion] => H+ [mitochondrion] + Ornithine [cytosol] + L-lysinium(1+) [mitochondrion]. Mitochondrial Carrier (MC) TCDB:2.A.29.19.1, encoded by SLC25A2. PMID 14598172.
- L-Carnitine [mitochondrion] => L-Carnitine [cytosol]. L-carnitine transport out of mitochondria via diffusion, encoded by SLC25A20. PMID 14598172.
- L-Carnitine [cytosol] + Hexadecenoyl carnitine [mitochondrion] => L-Carnitine [mitochondrion] + Hexadecenoyl carnitine [cytosol]. Facilitated diffusion, no gene assigned. PMID 14598172, 1735445, 18406340, 1988962, 2351134, 2355017, 6361812, 7892212, 8132483. Closed in the default model.
- O-acetylcarnitine [cytosol] + L-Carnitine [mitochondrion] => O-acetylcarnitine [mitochondrion] + L-Carnitine [cytosol]. Mitochondrial Carrier (MC) TCDB:2.A.29.8.3, encoded by SLC25A20. PMID 14598172, 1735445, 18406340, 1988962, 2351134, 2355017, 6361812, 7892212, 8132483.
- L-Carnitine [cytosol] + Malonyl-Carnitin [mitochondrion] => L-Carnitine [mitochondrion] + Malonyl-Carnitin [cytosol]. Facilitated diffusion, no gene assigned. PMID 14598172, 1735445, 18406340, 1988962, 2351134, 2355017, 6361812, 7892212, 8132483. Closed in the default model.
- L-Carnitine [mitochondrion] + octanoyl carnitine [cytosol] => L-Carnitine [cytosol] + L-Octanoylcarnitine [mitochondrion]. Mitochondrial Carrier (MC) TCDB:2.A.29.8.3, encoded by SLC25A20. PMID 14598172, 1735445, 18406340, 1988962, 2351134, 2355017, 6361812, 7892212, 8132483.
- L-Carnitine [cytosol] + C20:4 carnitine [peroxisome] => C20:4 carnitine [cytosol] + L-Carnitine [peroxisome]. Facilitated diffusion, no gene assigned. PMID 14598172, 1735445, 18406340, 1988962, 2351134, 2355017, 6361812, 7892212, 8132483.
- L-Carnitine [mitochondrion] + L-palmitoylcarnitine [cytosol] => L-Carnitine [cytosol] + L-palmitoylcarnitine [mitochondrion]. Mitochondrial Carrier (MC) TCDB:2.A.29.8.3, encoded by SLC25A20. PMID 14598172, 1735445, 18406340, 1988962, 2351134, 2355017, 6361812, 7892212, 8132483.
- L-Carnitine [mitochondrion] + octadecenoyl carnitine [cytosol] => L-Carnitine [cytosol] + octadecenoyl carnitine [mitochondrion]. Mitochondrial Carrier (MC) TCDB:2.A.29.8.3, encoded by SLC25A20. PMID 14598172, 1735445, 18406340, 1988962, 2351134, 2355017, 6361812, 7892212, 8132483. Closed in the default model.
- L-Carnitine [mitochondrion] + propionyl-carnitine [cytosol] => L-Carnitine [cytosol] + propionyl-carnitine [mitochondrion]. Mitochondrial Carrier (MC) TCDB:2.A.29.8.3, encoded by SLC25A20. PMID 14598172, 1735445, 18406340, 1988962, 2351134, 2355017, 6361812, 7892212, 8132483.
- L-Carnitine [mitochondrion] + butyryl carnitine [cytosol] => L-Carnitine [cytosol] + butyryl carnitine [mitochondrion]. Mitochondrial Carrier (MC) TCDB:2.A.29.8.3, encoded by SLC25A20. PMID 14598172, 1735445, 18406340, 1988962, 2351134, 2355017, 6361812, 7892212, 8132483. Closed in the default model.
- dADP [cytosol] + dCDP [mitochondrion] => dCDP [cytosol] + dADP [mitochondrion]. dADP transport via dCDP antiport, encoded by SLC25A19. PMID 11226231.
- dADP [mitochondrion] + dUDP [cytosol] => dADP [cytosol] + dUDP [mitochondrion]. dUDP transport via dADP antiport, encoded by SLC25A19. PMID 11226231.
- dADP [cytosol] + dGDP [mitochondrion] => dGDP [cytosol] + dADP [mitochondrion]. dADP transport via dGDP antiport, encoded by SLC25A19. PMID 11226231.
- dADP [mitochondrion] + dTDP [cytosol] => dADP [cytosol] + dTDP [mitochondrion]. dTDP transport via dADP antiport, encoded by SLC25A19. PMID 11226231.
- ADP [mitochondrion] + dADP [cytosol] => ADP [cytosol] + dADP [mitochondrion]. dADP transport via ADP antiport, encoded by SLC25A19. PMID 11226231.
- dCDP [cytosol] + dADP [mitochondrion] => dADP [cytosol] + dCDP [mitochondrion]. dCDP transport via dADP antiport, encoded by SLC25A19. PMID 11226231.
- ATP [mitochondrion] + dADP [cytosol] => ATP [cytosol] + dADP [mitochondrion]. dADP transport via ATP antiport, encoded by SLC25A19. PMID 11226231.
- dGDP [cytosol] + dADP [mitochondrion] => dADP [cytosol] + dGDP [mitochondrion]. dGDP transport via dADP antiport, encoded by SLC25A19. PMID 11226231.
- dADP [cytosol] + dUDP [mitochondrion] => dADP [mitochondrion] + dUDP [cytosol]. dADP transport via dUDP antiport, encoded by SLC25A19. PMID 11226231.
- dADP [mitochondrion] + dUTP [cytosol] => dADP [cytosol] + dUTP [mitochondrion]. dUTP transport via dADP antiport, encoded by SLC25A19. PMID 11226231.
- dADP [cytosol] + dTDP [mitochondrion] => dADP [mitochondrion] + dTDP [cytosol]. dADP transport via dTDP antiport, encoded by SLC25A19. PMID 11226231.
- dADP [mitochondrion] + dTTP [cytosol] => dADP [cytosol] + dTTP [mitochondrion]. dTTP transport via dADP antiport, encoded by SLC25A19. PMID 11226231.
- dCTP [cytosol] + dADP [mitochondrion] => dADP [cytosol] + dCTP [mitochondrion]. dCTP transport via dADP antiport, encoded by SLC25A19. PMID 11226231.
- dGTP [cytosol] + dADP [mitochondrion] => dADP [cytosol] + dGTP [mitochondrion]. dGTP transport via dADP antiport, encoded by SLC25A19. PMID 11226231.
- dATP [cytosol] + dADP [mitochondrion] => dADP [cytosol] + dATP [mitochondrion]. dATP transport via dADP antiport, encoded by SLC25A19. PMID 11226231.
- ATP [mitochondrion] + dTDP [cytosol] => ATP [cytosol] + dTDP [mitochondrion]. dTDP transport via ATP antiport, encoded by SLC25A19. PMID 11226231.
- dTDP [mitochondrion] + dUDP [cytosol] => dTDP [cytosol] + dUDP [mitochondrion]. dUDP transport via dTDP antiport, encoded by SLC25A19. PMID 11226231.
- ADP [mitochondrion] + dTDP [cytosol] => ADP [cytosol] + dTDP [mitochondrion]. dTDP transport via ADP antiport, encoded by SLC25A19. PMID 11226231.
- dCDP [cytosol] + dTDP [mitochondrion] => dCDP [mitochondrion] + dTDP [cytosol]. dCDP transport via dTDP antiport, encoded by SLC25A19. PMID 11226231.
- dCDP [mitochondrion] + dUDP [cytosol] => dCDP [cytosol] + dUDP [mitochondrion]. dUDP transport via dCDP antiport, encoded by SLC25A19. PMID 11226231.
- dCDP [cytosol] + dUDP [mitochondrion] => dCDP [mitochondrion] + dUDP [cytosol]. dCDP transport via dUDP antiport, encoded by SLC25A19. PMID 11226231.
- dCDP [mitochondrion] + dTDP [cytosol] => dCDP [cytosol] + dTDP [mitochondrion]. dTDP transport via dCDP antiport, encoded by SLC25A19. PMID 11226231.
- dCDP [cytosol] + dGDP [mitochondrion] => dGDP [cytosol] + dCDP [mitochondrion]. dCDP transport via dGDP antiport, encoded by SLC25A19. PMID 11226231.
- dGDP [cytosol] + dCDP [mitochondrion] => dCDP [cytosol] + dGDP [mitochondrion]. dGDP transport via dCDP antiport, encoded by SLC25A19. PMID 11226231.
- ADP [mitochondrion] + dCDP [cytosol] => ADP [cytosol] + dCDP [mitochondrion]. dCDP transport via ADP antiport, encoded by SLC25A19. PMID 11226231.
- dATP [cytosol] + dCDP [mitochondrion] => dCDP [cytosol] + dATP [mitochondrion]. dATP transport via dCDP antiport, encoded by SLC25A19. PMID 11226231.
- ATP [mitochondrion] + dCDP [cytosol] => ATP [cytosol] + dCDP [mitochondrion]. dCDP transport via ATP antiport, encoded by SLC25A19. PMID 11226231.
- dCDP [mitochondrion] + dUTP [cytosol] => dCDP [cytosol] + dUTP [mitochondrion]. dUTP transport via dCDP antiport, encoded by SLC25A19. PMID 11226231.
- dCDP [mitochondrion] + dTTP [cytosol] => dCDP [cytosol] + dTTP [mitochondrion]. dTTP transport via dCDP antiport, encoded by SLC25A19. PMID 11226231.
- dCTP [cytosol] + dCDP [mitochondrion] => dCDP [cytosol] + dCTP [mitochondrion]. dCTP transport via dCDP antiport, encoded by SLC25A19. PMID 11226231.
- dGTP [cytosol] + dCDP [mitochondrion] => dCDP [cytosol] + dGTP [mitochondrion]. dGTP transport via dCDP antiport, encoded by SLC25A19. PMID 11226231.
- dGDP [mitochondrion] + dUDP [cytosol] => dGDP [cytosol] + dUDP [mitochondrion]. dUDP transport via dGDP antiport, encoded by SLC25A19. PMID 11226231.
- ATP [mitochondrion] + dGDP [cytosol] => ATP [cytosol] + dGDP [mitochondrion]. dGDP transport via ATP antiport, encoded by SLC25A19. PMID 11226231.
- dGDP [mitochondrion] + dTDP [cytosol] => dGDP [cytosol] + dTDP [mitochondrion]. dTDP transport via dGTP antiport, encoded by SLC25A19. PMID 11226231.
- dGDP [cytosol] + dUDP [mitochondrion] => dGDP [mitochondrion] + dUDP [cytosol]. dGDP transport via dUDP antiport, encoded by SLC25A19. PMID 11226231.
- dGDP [mitochondrion] + dUTP [cytosol] => dGDP [cytosol] + dUTP [mitochondrion]. dUTP transport via dGDP antiport, encoded by SLC25A19. PMID 11226231.
- dGDP [cytosol] + dTDP [mitochondrion] => dGDP [mitochondrion] + dTDP [cytosol]. dGDP transport via dTDP antiport, encoded by SLC25A19. PMID 11226231.
- dGDP [mitochondrion] + dTTP [cytosol] => dGDP [cytosol] + dTTP [mitochondrion]. dTTP transport via dGDP antiport, encoded by SLC25A19. PMID 11226231.
- ADP [mitochondrion] + dGDP [cytosol] => ADP [cytosol] + dGDP [mitochondrion]. Mitochondrial Carrier (MC) TCDB:2.A.29.16.1, encoded by SLC25A19. PMID 14598172.
- dCTP [cytosol] + dGDP [mitochondrion] => dGDP [cytosol] + dCTP [mitochondrion]. dCTP transport via dGDP antiport, encoded by SLC25A19. PMID 11226231.
- dGTP [cytosol] + dGDP [mitochondrion] => dGDP [cytosol] + dGTP [mitochondrion]. dGTP transport via dGDP antiport, encoded by SLC25A19. PMID 11226231.
- dATP [cytosol] + dGDP [mitochondrion] => dGDP [cytosol] + dATP [mitochondrion]. dATP transport via dGDP antiport, encoded by SLC25A19. PMID 11226231.
- dTDP [cytosol] + dUDP [mitochondrion] => dTDP [mitochondrion] + dUDP [cytosol]. dTDP transport via dUDP antiport, encoded by SLC25A19. PMID 11226231.
- dTDP [mitochondrion] + dUTP [cytosol] => dTDP [cytosol] + dUTP [mitochondrion]. dUTP transport via dTDP antiport, encoded by SLC25A19. PMID 11226231.
- dTDP [mitochondrion] + dTTP [cytosol] => dTTP [mitochondrion] + dTDP [cytosol]. dTTP transport via dTDP antiport, encoded by SLC25A19. PMID 11226231.
- dATP [cytosol] + dTDP [mitochondrion] => dATP [mitochondrion] + dTDP [cytosol]. dATP transport via dTDP antiport, encoded by SLC25A19. PMID 11226231.
- dGTP [cytosol] + dTDP [mitochondrion] => dGTP [mitochondrion] + dTDP [cytosol]. dGTP transport via dTDP antiport, encoded by SLC25A19. PMID 11226231.
- ADP [mitochondrion] + dUDP [cytosol] => ADP [cytosol] + dUDP [mitochondrion]. dUDP transport via ADP antiport, encoded by SLC25A19. PMID 11226231.
- dUDP [mitochondrion] + dUTP [cytosol] => dUDP [cytosol] + dUTP [mitochondrion]. dUTP transport via dUDP antiport, encoded by SLC25A19. PMID 11226231.
- ATP [mitochondrion] + dUDP [cytosol] => ATP [cytosol] + dUDP [mitochondrion]. dUDP transport via ATP antiport, encoded by SLC25A19. PMID 11226231.
- dUDP [mitochondrion] + dTTP [cytosol] => dTTP [mitochondrion] + dUDP [cytosol]. dTTP transport via dUDP antiport, encoded by SLC25A19. PMID 11226231.
- dATP [cytosol] + dUDP [mitochondrion] => dATP [mitochondrion] + dUDP [cytosol]. dATP transport via dUDP antiport, encoded by SLC25A19. PMID 11226231.
- dCTP [cytosol] + dUDP [mitochondrion] => dCTP [mitochondrion] + dUDP [cytosol]. dCTP transport via dUDP antiport, encoded by SLC25A19. PMID 11226231.
- dGTP [cytosol] + dUDP [mitochondrion] => dGTP [mitochondrion] + dUDP [cytosol]. dGTP transport via dUDP antiport, encoded by SLC25A19. PMID 11226231.
- Glycerol 3-phosphate [cytosol] => Glycerol 3-phosphate [mitochondrion]. glycerol-3-phosphate shuttle, no gene assigned.
- Glycerol 3-phosphate [mitochondrion] <=> Glycerol 3-phosphate [cytosol]. glycerol-3-phopshate transport, cytoplasm, no gene assigned. added during gap filling. No evidence found for such a reaction.
- phosphate [mitochondrion] + Glycerol 3-phosphate [cytosol] => phosphate [cytosol] + Glycerol 3-phosphate [mitochondrion]. Major Facilitator(MFS) TCDB:2.A.1.4.7, encoded by SLC37A1. PMID 12811562.
- calciol [mitochondrion] => calciol [cytosol]. Vitamin D3 transport from mitochondria, no gene assigned. I am not sure how vitamin D3 is transported in cytosol based on Vitamins, G.F.M. Ball,2004, Blackwell publishing, 1st ed (book) pg.193 IT
- calciol [cytosol] => calciol [mitochondrion]. Vitamin D3 transport in mitochondria, no gene assigned. I am not sure how vitamin D3 is transported from cytosol in mitochondria based on Vitamins, G.F.M. Ball,2004, Blackwell publishing, 1st ed (book) pg.193 IT
- H+ [cytosol] + 2-Oxobutanoate [cytosol] => H+ [mitochondrion] + 2-Oxobutanoate [mitochondrion]. TCDB:2.A.1.13.5 TCDB:2.A.1.13.1, encoded by SLC16A7 or SLC16A1. PMID 12107270, 12739169, 12829793, 17245649, 18375207, 8476015, 8557697, 9786900.
- H+ [cytosol] + 2-Oxobutanoate [mitochondrion] => H+ [mitochondrion] + 2-Oxobutanoate [cytosol]. TCDB:2.A.1.13.5 TCDB:2.A.1.13.1, encoded by SLC16A7 or SLC16A1. PMID 17603022, 6240978, 7876265.
- H+ [cytosol] + L-phenylalanine [cytosol] => H+ [mitochondrion] + L-phenylalanine [mitochondrion]. Transport reaction, no gene assigned. PMID 17603022, 6240978, 7876265.
- H+ [cytosol] + L-phenylalanine [mitochondrion] => H+ [mitochondrion] + L-phenylalanine [cytosol]. Transport reaction, no gene assigned. PMID 17603022, 6240978, 7876265.

Subsystem: Transport, mitochondrial